# Selenocompound metabolism - Wolbachia endosymbiont of Chrysomya megacephala
KEGG pathway wem00450
Organism: Wolbachia endosymbiont of Chrysomya megacephala (Prokaryotes > Bacteria > Alphaproteobacteria > Wolbachia)
Projected from a reference pathway through KEGG orthologs, so not all of it need apply to this organism.
Class: Metabolism > Metabolism of other amino acids

Reactions:
  L-Selenomethionine => Selenomethionyl-tRNA(Met). ATP + L-Selenomethionine + tRNA(Met) <=> AMP + Diphosphate + Selenomethionyl-tRNA(Met) (R04773, EC 6.1.1.10). Catalysed by methionyl-tRNA synthetase: CAI20_04155.
  Selenite => Hydrogen selenide. Hydrogen selenide + 3 NADP+ + 3 H2O <=> Selenite + 3 NADPH + 5 H+ (R03596, EC 1.8.1.9). Catalysed by thioredoxin reductase (NADPH): CAI20_01765, CAI20_04300.
  Methylselenic acid => Methaneselenol. 2 NADPH + 2 H+ + Methylselenic acid <=> 2 NADP+ + 2 H2O + Methaneselenol (R09372, EC 1.8.1.9). Catalysed by thioredoxin reductase (NADPH): CAI20_01765, CAI20_04300.

Other genes on the map:
  CAI20_04245: cystathionine beta-lyase [K29026; EC 5.1.1.1, 5.1.1.3]
